One subsystem of AGORA2 Bacillus thuringiensis str Al Hakam, a genome-scale metabolic model of Bacillus thuringiensis str Al Hakam, version 2.01: 12 reactions and 18 genes.

reaction | equation | compartment | EC | gene rule | PMID
Acetyl-CoA:acetoacetyl-CoA transferase, reversible | Acetoacetyl-CoA + Acetate <-> Acetoacetate + Acetyl-CoA | cytosol | 2.8.3.8 | BALH_RS11400 and BALH_RS11405 | -
(R)-3-Hydroxybutanoate:NAD+ oxidoreductase | (R)-3-hydroxybutyrate + NAD+ <-> Acetoacetate + H+ + NADH | cytosol | 1.1.1.30 | BALH_RS19930 | -
acetoin dehydrogenase complex | (R)-Acetoin + CoA + NAD+ <-> Acetaldehyde + Acetyl-CoA + H+ + NADH | cytosol | 2.3.1.190 | BALH_RS13775 and BALH_RS13785 and BALH_RS13770 and BALH_RS13780 | -
Acetyl-CoA:butyrate-CoA transferase, reversible | Acetate + Butanoyl-CoA <-> Acetyl-CoA + Butyrate | cytosol | 2.8.3.8 | BALH_RS11400 and BALH_RS11405 | -
Butyrate kinase, reversible | ATP + Butyrate <-> ADP + Butanoyl phosphate | cytosol | 2.7.2.7 | BALH_RS20605 | -
acetolactate decarboxylase | (S)-2-Acetolactate + H+ -> (R)-Acetoin + CO2 | cytosol | 4.1.1.5 | BALH_RS04630 | -
R R butanediol dehydrogenase | R R 2 3 Butanediol + NAD+ <-> (R)-Acetoin + H+ + NADH | cytosol | 1.1.1.4 | BALH_RS03600 | -
Hydroxymethylglutaryl-CoA lyase | Hydroxymethylglutaryl-CoA -> Acetoacetate + Acetyl-CoA | cytosol | 4.1.3.4 | BALH_RS12720 | -
acetoacetyl-CoA reductase reversible | Acetoacetyl-CoA + H+ + NADPH -> (S)-3-hydroxybutanoyl-CoA(4-) + NADP+ | cytosol | - | BALH_RS26590 | -
(S,S)-Butane-2,3-diol:NAD+ oxidoreductase | (S,S)-2,3-Butanediol + NAD+ <-> (S)-Acetoin + H+ + NADH | cytosol | 1.1.1.76 | BALH_RS03600 | -
acyl-CoA dehydrogenase (butanoyl-CoA) | crotonoyl-CoA(4-) + H+ + NADH <-> Butanoyl-CoA + NAD+ | cytosol | 1.3.8.1 | BALH_RS11630 or BALH_RS15280 or BALH_RS26585 or BALH_RS26580 or BALH_RS24990 | -
acyl-CoA dehydrogenase (butanoyl-CoA) | Butanoyl-CoA + FAD -> crotonoyl-CoA(4-) + FADH2 | cytosol | - | BALH_RS12705 | -

Subsystem: Butanoate metabolism